SRR22360817_bin.27 (ParkinsonLab/Chicken_microbiome): ethanol degradation II
Organism: an organism or community that the file does not name
4 reactions and 4 genes.

- ATP + CoA + Acetate -> PPi + H+ + AMP + Acetyl-CoA in the cytosol. Acetate:CoA ligase (AMP-forming) (EC 6.2.1.1), encoded by k141_73723_1309_2952. KEGG R00235; MetaNetX MNXR95413.
- ATP + Acetate -> PPi + Acetyl adenylate in the cytosol. ATP:acetate adenylyltransferase (EC 6.2.1.1), encoded by k141_73723_1309_2952. KEGG R00316; MetaNetX MNXR105307.
- CoA + Acetyl adenylate -> H+ + AMP + Acetyl-CoA in the cytosol. acetyl adenylate:CoA acetyltransferase (EC 6.2.1.1), encoded by k141_73723_1309_2952. KEGG R00236; MetaNetX MNXR105304.
- NAD + Glycerol <-> H+ + NADH + D-Glyceraldehyde in the cytosol. Glycerol:NAD+ oxidoreductase (EC 1.1.1.21, 1.1.1.139), encoded by k141_150077_1576_782 or k141_150077_2441_1662 or k141_198932_986_1744. KEGG R01036; MetaNetX MNXR95709.

Genes: k141_73723_1309_2952, k141_150077_1576_782, k141_150077_2441_1662, k141_198932_986_1744